Cardiolipin Biosynthesis CL(i-12:0/i-20:0/i-21:0/a-13:0) (SMP0053918, PW054826)

Organism: Homo sapiens
Category: Disease

Summary
Cardiolipin (CL) is an important component of the inner mitochondrial membrane where it constitutes about 20% of the total lipid composition. It is essential for the optimal function of numerous enzymes that are involved in mitochondrial energy metabolism. (Wikipedia) Cardiolipin biosynthesis occurs mainly in the mitochondria, but there also exists an alternative synthesis route for CDP-diacylglycerol that takes place in the endoplasmic reticulum. This second route may supplement this pathway. All membrane-localized enzymes are coloured dark green in the image. First, dihydroxyacetone phosphate (or glycerone phosphate) from glycolysis is used by the cytosolic enzyme glycerol-3-phosphate dehydrogenase [NAD(+)] to synthesize sn-glycerol 3-phosphate. Second, the mitochondrial outer membrane enzyme glycerol-3-phosphate acyltransferase esterifies an acyl-group to the sn-1 position of sn-glycerol 3-phosphate to form 1-acyl-sn-glycerol 3-phosphate (lysophosphatidic acid or LPA). Third, the enzyme 1-acyl-sn-glycerol-3-phosphate acyltransferase converts LPA into phosphatidic acid (PA or 1,2-diacyl-sn-glycerol 3-phosphate) by esterifying an acyl-group to the sn-2 position of the glycerol backbone. PA is then transferred to the inner mitochondrial membrane to continue cardiolipin synthesis. Fourth, magnesium-dependent phosphatidate cytidylyltransferase catalyzes the conversion of PA into CDP-diacylglycerol. Fifth, CDP-diacylglycerol--glycerol-3-phosphate 3-phosphatidyltransferase synthesizes phosphatidylglycerophosphate (PGP). Sixth, phosphatidylglycerophosphatase and protein-tyrosine phosphatase dephosphorylates PGP to form phosphatidylglycerol (PG). Last, cardiolipin synthase catalyzes the synthesis of cardiolipin by transferring a phosphatidyl group from a second CDP-diacylglycerol to PG. It requires a divalent metal cation cofactor. Newly synthesized cardiolipins undergo remodeling, a process carried out by the enzyme tafazzin. A mutated tafazzin gene disrupts this post-synthetic remodeling and causes Barth syndrome (BTHS), an X-linked human disease (PMID: 16973164). BTHS patients seem to lack acyl specificity and consequently, many potential cardiolipin species can exist (PMID: 16226238).

Reactions
1. NADH + Dihydroxyacetone phosphate + Hydrogen Ion => NAD + Glycerol 3-phosphate; catalyst: Glycerol-3-phosphate dehydrogenase [NAD(+)], cytoplasmic (GPD1)
2. Isododecanoyl-CoA + Glycerol 3-phosphate => Coenzyme A + LPA(i-12:0/0:0); catalyst: Glycerol-3-phosphate acyltransferase 1, mitochondrial (GPAM)
3. LPA(i-12:0/0:0) + Isoeicosanoyl-CoA => Coenzyme A + PA(i-12:0/i-20:0); catalyst: 1-acyl-sn-glycerol-3-phosphate acyltransferase epsilon (AGPAT5)
4. Cytidine triphosphate + PA(i-12:0/i-20:0) => CDP-DG(i-12:0/i-20:0) + Pyrophosphate; catalyst: Phosphatidate cytidylyltransferase 2 (CDS2); EC 2.7.7.41
5. CDP-DG(i-12:0/i-20:0) + Glycerol 3-phosphate => Cytidine monophosphate + PGP(i-12:0/i-20:0); catalyst: CDP-diacylglycerol--glycerol-3-phosphate 3-phosphatidyltransferase, mitochondrial (PGS1); EC 2.7.8.5
6. Water + PGP(i-12:0/i-20:0) => Phosphate + PG(i-12:0/i-20:0); catalyst: Phosphatidylglycerophosphatase and protein-tyrosine phosphatase 1 (PTPMT1)
7. CDP-DG(i-21:0/a-13:0) + PG(i-12:0/i-20:0) => CL(i-12:0/i-20:0/i-21:0/a-13:0) + Cytidine monophosphate; catalyst: Cardiolipin synthase (CRLS1)

Linked pathways
Glycolysis via Dihydroxyacetone phosphate

Proteins
Phosphatidate cytidylyltransferase 2 (CDS2, O95674); Cardiolipin synthase (CRLS1, Q9UJA2); CDP-diacylglycerol--glycerol-3-phosphate 3-phosphatidyltransferase, mitochondrial (PGS1, Q32NB8); Glycerol-3-phosphate acyltransferase 1, mitochondrial (GPAM, Q9HCL2); Glycerol-3-phosphate dehydrogenase [NAD(+)], cytoplasmic (GPD1, P21695); Phosphatidylglycerophosphatase and protein-tyrosine phosphatase 1 (PTPMT1, Q8WUK0); 1-acyl-sn-glycerol-3-phosphate acyltransferase epsilon (AGPAT5, Q9NUQ2)

Metabolites
CDP-DG(i-12:0/i-20:0); CDP-DG(i-21:0/a-13:0); CL(i-12:0/i-20:0/i-21:0/a-13:0); Coenzyme A; Cytidine monophosphate; Cytidine triphosphate; Dihydroxyacetone phosphate; Glycerol 3-phosphate; Hydrogen Ion; Isododecanoyl-CoA; Isoeicosanoyl-CoA; LPA(i-12:0/0:0); NAD; NADH; PA(i-12:0/i-20:0); PG(i-12:0/i-20:0); PGP(i-12:0/i-20:0); Phosphate; Pyrophosphate; Water

References
PMID 16678169, PMID 21173190, PMID 22409430, PMID 18238778, PMID 16460752, PMID 24549054, PMID 7772607, PMID 14702039, PMID 17974005